# Cardiolipin Biosynthesis CL(15:0/18:1(9Z)/22:0/22:1(13Z)) (SMP0098057, PW099080)

Organism: Drosophila melanogaster
Category: Metabolite Pathway / Metabolic

## Description
Cardiolipin (CL) is an important component of the inner mitochondrial membrane where it constitutes about 20% of the total lipid composition. It is essential for the optimal function of numerous enzymes that are involved in mitochondrial energy metabolism (Wikipedia). Cardiolipin biosynthesis occurs mainly in the mitochondria, but there also exists an alternative synthesis route for CDP-diacylglycerol that takes place in the endoplasmic reticulum. This second route may supplement this pathway. All membrane-localized enzymes are coloured dark green in the image. First, dihydroxyacetone phosphate (or glycerone phosphate) from glycolysis is used by the cytosolic enzyme glycerol-3-phosphate dehydrogenase [NAD(+)] to synthesize sn-glycerol 3-phosphate. Second, the mitochondrial outer membrane enzyme glycerol-3-phosphate acyltransferase esterifies an acyl-group to the sn-1 position of sn-glycerol 3-phosphate to form 1-acyl-sn-glycerol 3-phosphate (lysophosphatidic acid or LPA). Third, the enzyme 1-acyl-sn-glycerol-3-phosphate acyltransferase converts LPA into phosphatidic acid (PA or 1,2-diacyl-sn-glycerol 3-phosphate) by esterifying an acyl-group to the sn-2 position of the glycerol backbone. PA is then transferred to the inner mitochondrial membrane to continue cardiolipin synthesis. Fourth, magnesium-dependent phosphatidate cytidylyltransferase catalyzes the conversion of PA into CDP-diacylglycerol. Fifth, CDP-diacylglycerol--glycerol-3-phosphate 3-phosphatidyltransferase synthesizes phosphatidylglycerophosphate (PGP). Sixth, phosphatidylglycerophosphatase and protein-tyrosine phosphatase dephosphorylates PGP to form phosphatidylglycerol (PG). Last, cardiolipin synthase catalyzes the synthesis of cardiolipin by transferring a phosphatidyl group from a second CDP-diacylglycerol to PG. It requires a divalent metal cation cofactor.

## Steps
1. NADH + Dihydroxyacetone phosphate + Hydrogen Ion => NAD + Glycerol 3-phosphate; enzyme: Glycerol-3-phosphate dehydrogenase [NAD(+)], cytoplasmic (Gpdh)
2. Pentadecanoyl-CoA + Glycerol 3-phosphate => Coenzyme A + LPA(15:0/0:0); enzyme: BcDNA.GH07066 (mino)
3. Oleoyl-CoA + LPA(15:0/0:0) => Coenzyme A + PA(15:0/18:1(9Z)); enzyme: 1-acyl-sn-glycerol-3-phosphate acyltransferase (Agpat1)
4. Transport: PA(15:0/18:1(9Z)) [Mitochondrial Outer Membrane] => PA(15:0/18:1(9Z)) [Mitochondrial Inner Membrane]
5. PA(15:0/18:1(9Z)) + Cytidine triphosphate => CDP-DG(15:0/18:1(9Z)) + Pyrophosphate; enzyme: Phosphatidate cytidylyltransferase (CdsA-RA); EC 2.7.7.41
6. CDP-DG(15:0/18:1(9Z)) + Glycerol 3-phosphate => Cytidine monophosphate + PGP(15:0/18:1(9Z)); enzyme: CDP-diacylglycerol--glycerol-3-phosphate 3-phosphatidyltransferase (PL D); EC 2.7.8.5
7. Water + PGP(15:0/18:1(9Z)) => PG(15:0/18:1(9Z)) + Phosphate; enzyme: Phosphatidylglycerophosphatase and protein-tyrosine phosphatase 1 (PTPMT1)
8. PG(15:0/18:1(9Z)) + CDP-DG(22:0/22:1(13Z)) => Cytidine monophosphate + CL(15:0/18:1(9Z)/22:0/22:1(13Z)); enzyme: Probable cardiolipin synthase (CMP-forming) (CLS)

## Linked pathways
Glycolysis via Dihydroxyacetone phosphate

## Proteins
Phosphatidate cytidylyltransferase (CdsA-RA, B6IDT4); BcDNA.GH07066 (mino, Q9Y137); 1-acyl-sn-glycerol-3-phosphate acyltransferase (Agpat1, Q9VYJ4); Glycerol-3-phosphate dehydrogenase [NAD(+)], cytoplasmic (Gpdh, Q9VML0); CDP-diacylglycerol--glycerol-3-phosphate 3-phosphatidyltransferase (PL D, Q9VE36); Phosphatidylglycerophosphatase and protein-tyrosine phosphatase 1 (PTPMT1, Q9VCI6); Probable cardiolipin synthase (CMP-forming) (CLS, Q9VBN4)

## Metabolites
CDP-DG(15:0/18:1(9Z)); CDP-DG(22:0/22:1(13Z)); CL(15:0/18:1(9Z)/22:0/22:1(13Z)); Coenzyme A; Cytidine monophosphate; Cytidine triphosphate; Dihydroxyacetone phosphate; Glycerol 3-phosphate; Hydrogen Ion; LPA(15:0/0:0); NAD; NADH; Oleoyl-CoA; PA(15:0/18:1(9Z)); PG(15:0/18:1(9Z)); PGP(15:0/18:1(9Z)); Pentadecanoyl-CoA; Phosphate; Pyrophosphate; Water

## References
PMID 21676256, PMID 22409430, PMID 21985965, PMID 10731132, PMID 12537568, PMID 12537572